AGORA2 Lactobacillus rhamnosus LMS2 1: Tetrahydrobiopterin metabolism
Organism: Lactobacillus rhamnosus LMS2 1
3 reactions and 1 gene.
Reactions are grouped by the subsystem they have in other AGORA2 strains.

1. 6, 7-Dihydropteridine Reductase, EC 1.5.1.34
   6,7-dihydrobiopterin + H+ + NADH -> NAD+ + 5,6,7,8-tetrahydrobiopterin  (cytoplasm)
   Genes: 525361.3.peg.384
   MetaNetX MNXR97436

2. GTP Cyclohydrolase I, EC 3.5.4.16
   GTP + H2O -> 7,8-dihydroneopterin 3-triphosphate(4-) + Formate + H+  (cytoplasm)
   Rhea 17476; KEGG R00424; MetaNetX MNXR100453

3. NADPH:6, 7-Dihydropteridine Oxidoreductase Ec:1.5.1.34
   6,7-dihydrobiopterin + H+ + NADPH -> NADP+ + 5,6,7,8-tetrahydrobiopterin  (cytoplasm)
   Genes: 525361.3.peg.384
   MetaNetX MNXR105334